One subsystem of Path2Models BMID000000140298, a genome-scale metabolic model of Bartonella tribocorum (strain CIP 105476 / IBS 506): 3 reactions and 5 genes.
The model assigns no subsystems; reactions are grouped by the KEGG pathway of their KEGG reaction, so a group may be only a fragment of its pathway. Arrows are two-way because the pipeline did not curate directions.

1. D-Ribulose-5-phosphate 3-epimerase, EC 5.1.3.1
   D-xylulose 5-phosphate(2-) <=> D-ribulose 5-phosphate(2-)  (intracellular)
   Genes: Btr_1347 or MetaCyc_GJEK_1217_MONOMER

2. UTP:alpha-D-glucose-1-phosphate uridylyltransferase, EC 2.7.7.9
   H(+) + diphosphate(3-) + UDP-D-glucose(2-) <=> H(+) + UTP (3-) + alpha-D-glucose 1-phosphate(2-)  (intracellular)
   Genes: Btr_0193 or MetaCyc_GJEK_171_MONOMER

3. 2,5-dioxopentanoate:NADP+ 5-oxidoreductase, EC 1.2.1.-, 1.2.1.26, 1.2.1.3
   H2O + NADP(+) + 2,5-dioxopentanoate <=> 2 H(+) + 2-oxoglutarate + NADPH  (intracellular)
   Genes: Btr_0571

Subsystem: Pentose and glucuronate interconversions